One subsystem of Path2Models BMID000000140945, a genome-scale metabolic model of Streptococcus pyogenes M1 GAS: 17 reactions and 27 genes.
The model assigns no subsystems; reactions are grouped by the KEGG pathway of their KEGG reaction, so a group may be only a fragment of its pathway. Arrows are two-way because the pipeline did not curate directions.

1. UDP-N-acetylmuramoyl-L-alanyl-D-glutamyl-meso-2,6-diaminoheptanedioate:D-alanyl-D-alanine ligase(ADP-forming), EC 6.3.2.10, 6.3.2.15
   H(+) + UDP-N-acetylmuramoyl-L-alanyl-D-glutamyl-6-carboxy-L-lysyl-D-alanyl-D-alanine + ADP + phosphate ⇌ UDP-N-acetylmuramoyl-L-alanyl-D-gamma-glutamyl-meso-2,6-diaminoheptanedioate(4-) + ATP + D-alanyl-D-alanine  (intracellular)
   Genes: SPy_1420 or MetaCyc_GJ81_1167_MONOMER

2. D-alanine:D-alanine ligase (ADP-forming), EC 6.3.2.4
   H(+) + D-alanyl-D-alanine + ADP + phosphate ⇌ 2 D-alanine zwitterion + ATP  (intracellular)
   Genes: SPy_1421 or MetaCyc_GJ81_1168_MONOMER

3. UDP-N-acetylmuramoyl-L-alanyl-D-glutamyl-L-lysine:alanyl-D-alanine ligase (ADP-forming), EC 6.3.2.10
   H(+) + ADP + UDP-N-acetyl-alpha-D-muramoyl-L-alanyl-gamma-D-glutamyl-L-lysyl-D-alanyl-D-alanine + phosphate ⇌ ATP + D-alanyl-D-alanine + UDP-N-acetylmuramoyl-L-alanyl-D-gamma-glutamyl-L-lysine(3-)  (intracellular)
   Genes: SPy_1420

4. UDP-N-acetylmuramoyl-L-alanyl-D-glutamate:L-lysine gamma-ligase (ADP-forming), EC 6.3.2.7
   H(+) + ADP + UDP-N-acetylmuramoyl-L-alanyl-D-gamma-glutamyl-L-lysine(3-) + phosphate ⇌ ATP + L-lysinium(1+) + UDP-N-acetylmuramoyl-L-alanyl-D-glutamate(4-)  (intracellular)
   Genes: SPy_0388 or MetaCyc_GJ81_341_MONOMER

5. UDP-N-acetylmuramoyl-L-alanyl-D-glutamate:(L)-meso-2,6-diaminoheptanedioate gamma-ligase (ADP-forming), EC 6.3.2.13
   H(+) + UDP-N-acetylmuramoyl-L-alanyl-D-gamma-glutamyl-meso-2,6-diaminoheptanedioate(4-) + ADP + phosphate ⇌ ATP + meso-2,6-diaminopimelic acid dizwitterion + UDP-N-acetylmuramoyl-L-alanyl-D-glutamate(4-)  (intracellular)
   Genes: SPy_1035 or MetaCyc_GJ81_854_MONOMER or MetaCyc_GJ81_341_MONOMER

6. UDP-N-acetylmuramoyl-L-alanine:D-glutamate ligase(ADP-forming), EC 6.3.2.9
   H(+) + ADP + phosphate + UDP-N-acetylmuramoyl-L-alanyl-D-glutamate(4-) ⇌ UDP-N-acetylmuramoyl-L-alaninate(3-) + ATP + D-glutamate  (intracellular)
   Genes: SPy_1525 or MetaCyc_GJ81_1256_MONOMER

7. UDP-N-acetylmuramate:L-alanine ligase (ADP-forming), EC 6.3.2.8
   H(+) + UDP-N-acetylmuramoyl-L-alaninate(3-) + ADP + phosphate ⇌ ATP + L-alanine zwitterion + UDP-N-acetyl-alpha-D-muramate  (intracellular)
   Genes: SPy_0345 or MetaCyc_GJ81_308_MONOMER

8. UDP-N-acetylmuramate:NADP+ oxidoreductase, EC 1.1.1.158
   H(+) + NADH(2-) + UDP-N-acetyl-3-O-(1-carboxylatovinyl)-alpha-D-glucosamine ⇌ UDP-N-acetyl-alpha-D-muramate + NAD(+)  (intracellular)
   Genes: SPy_1101

9. UDP-N-acetylmuramate:NADP+ oxidoreductase, EC 1.1.1.158
   H(+) + UDP-N-acetyl-3-O-(1-carboxylatovinyl)-alpha-D-glucosamine + NADPH ⇌ NADP(+) + UDP-N-acetyl-alpha-D-muramate  (intracellular)
   Genes: SPy_1101 or MetaCyc_GJ81_909_MONOMER

10. undecaprenyl-diphosphate phosphohydrolase, EC 3.6.1.27
   H2O + Undecaprenyl diphosphate ⇌ H(+) + ditrans,octacis-undecaprenyl phosphate + phosphate  (intracellular)
   Genes: SPy_0280 or MetaCyc_GJ81_255_MONOMER

11. UDPMurAc(oyl-L-Ala-D-gamma-Glu-L-Lys-D-Ala-D-Ala):undecaprenyl-phosphate phospho-N-acetylmuramoyl-pentapeptide-transferase, EC 2.7.8.13
   undecaprenyldiphosphonato-N-acetylmuramoyl-L-alanyl-D-gamma-glutamyl-L-lysyl-D-alanyl-D-alanine + UMP(2-) ⇌ UDP-N-acetyl-alpha-D-muramoyl-L-alanyl-gamma-D-glutamyl-L-lysyl-D-alanyl-D-alanine + ditrans,octacis-undecaprenyl phosphate  (intracellular)
   Genes: SPy_1662

12. UDP-N-acetylmuramoyl-L-alanyl-gamma-D-glutamyl-meso-2,6-diaminopimeloyl-D-alanyl-D-alanine:undecaprenyl-phosphate phospho-N-acetylmuramoyl-pentapeptide-transferase, EC 2.7.8.13
   UDP-N-acetylmuramoyl-L-alanyl-D-glutamyl-6-carboxy-L-lysyl-D-alanyl-D-alanine + ditrans,octacis-undecaprenyl phosphate ⇌ N-acetylmuramoyl-L-alanyl-D-glutamyl-meso-2,6-diaminopimelyl-D-alanyl-D-alanine-diphosphoundecaprenol + UMP(2-)  (intracellular)
   Genes: SPy_1662 or MetaCyc_GJ81_1376_MONOMER

13. UDP-N-acetyl-D-glucosamine:undecaprenyl-diphospho-N-acetylmuramoyl-L-alanyl-gamma-D-glutamyl-meso-2,6-diaminopimeloyl-D-alanyl-D-alanine 4-beta-N-acetylglucosaminlytransferase, EC 2.4.1.227
   H(+) + N-acetylmuramoyl-L-alanyl-D-glutamyl-meso-2,6-diaminopimelyl-D-alanyl-D-alanine-diphosphoundecaprenyl-N-acetylglucosamine + UDP ⇌ N-acetylmuramoyl-L-alanyl-D-glutamyl-meso-2,6-diaminopimelyl-D-alanyl-D-alanine-diphosphoundecaprenol + UDP-N-acetyl-alpha-D-glucosamine(2-)  (intracellular)
   Genes: SPy_1524 or MetaCyc_GJ81_1255_MONOMER

14. Phosphoenolpyruvate:UDP-N-acetyl-D-glucosamine 1-carboxyvinyl-transferase, EC 2.5.1.7
   UDP-N-acetyl-alpha-D-glucosamine(2-) + phosphoenolpyruvate ⇌ UDP-N-acetyl-3-O-(1-carboxylatovinyl)-alpha-D-glucosamine + phosphate  (intracellular)
   Genes: SPy_0763 or SPy_1358 or MetaCyc_GJ81_626_MONOMER or MetaCyc_GJ81_1120_MONOMER

15. UDP-N-acetyl-D-glucosamine:N-acetyl-alpha-D-muramyl(oyl-L-Ala-gamma-D-Glu-L-Lys-D-Ala-D-Ala)-diphosphoundecaprenol 4-beta-N-acetylglucosaminlytransferase, EC 2.4.1.227
   H(+) + undecaprenyldiphosphonato-N-acetyl-(N-acetylglucosaminyl)muramoyl-L-alanyl-gamma-D-glutamyl-L-lysyl-D-alanyl-D-alanine + UDP ⇌ undecaprenyldiphosphonato-N-acetylmuramoyl-L-alanyl-D-gamma-glutamyl-L-lysyl-D-alanyl-D-alanine + UDP-N-acetyl-alpha-D-glucosamine(2-)  (intracellular)
   Genes: SPy_1524 or MetaCyc_GJ81_1255_MONOMER

16. L-alanyl-tRNA:undecaprenyl-diphospho-N-acetylmuramoyl-(N-acetylglucosamine)-L-alanyl-gamma-D-glutamyl-L-lysyl-(L-alanyl)-D-alanyl-D-alanine alanyltransferase, EC 2.3.2.-
   Undecaprenyl-diphospho-N-acetylmuramoyl-(N-acetylglucosamine)-L-alanyl-gamma-D-glutamyl-L-lysyl-(L-alanyl-L-alanyl)-D-alanyl-D-alanine + tRNA(Ala) ⇌ Undecaprenyl-diphospho-N-acetylmuramoyl-(N-acetylglucosamine)-L-alanyl-gamma-D-glutamyl-L-lysyl-(L-alanyl)-D-alanyl-D-alanine + Ala-tRNA(Ala)  (intracellular)
   Genes: SPy_0615

17. L-alanyl-tRNA:undecaprenyl-diphospho-N-acetylmuramoyl-(N-acetylglucosamine)-L-alanyl-gamma-D-glutamyl-L-lysyl-D-alanyl-D-alanine N6-alanyltransferase, EC 2.3.2.10
   undecaprenyldiphosphonato-N-acetyl-(N-acetylglucosaminyl)muramoyl-L-alanyl-gamma-D-glutamyl-L-lysyl-D-alanyl-D-alanine + Ala-tRNA(Ala) ⇌ Undecaprenyl-diphospho-N-acetylmuramoyl-(N-acetylglucosamine)-L-alanyl-gamma-D-glutamyl-L-lysyl-(L-alanyl)-D-alanyl-D-alanine + tRNA(Ala)  (intracellular)
   Genes: SPy_0616 or SPy_1205

Subsystem: Peptidoglycan biosynthesis